AGORA2 Bacillus cereus BAG1X2 1: Reactions with no subsystem
Organism: Bacillus cereus BAG1X2 1
30 reactions and 72 genes.

reaction | equation | compartment | EC | gene rule | PMID
ATP synthase (four protons for one ATP) | ADP [cytosol] + 4 H+ [extracellular space] + phosphate [cytosol] -> ATP [cytosol] + H2O [cytosol] + 3 H+ [cytosol] | several | 3.6.3.14 | (ICI_RS04145 or ICI_RS22845 or ICI_RS25515 or ICI_RS15590) and ICI_RS25485 and (WP_000847214.1 or ICI_RS25475) and unknown genes and ICI_RS25490 and unknown gene and ICI_RS25480 and ICI_RS25495 | -
cytochrome oxidase bd (ubiquinol-8: 2 protons) | 2 H+ [cytosol] + 0.5 O2 [cytosol] + Ubiquinol-8 [cytosol] -> H2O [cytosol] + 2 H+ [extracellular space] + Ubiquinone-8 [cytosol] | several | 1.10.3.14 | 1053173.3.1739_17.peg or 1053173.3.1740_19.peg or 1053173.3.4715_17.peg or 1053173.3.4716_19.peg or 1053173.3.5113_17.peg or 1053173.3.5114_19.peg | -
menaquinol oxidase (7:2 protons) | 4 H+ [cytosol] + Menaquinol 7 [cytosol] + 0.5 O2 [cytosol] -> H2O [cytosol] + 4 H+ [extracellular space] + Menaquinone 7 [cytosol] | several | 1.10.3.12 | ICI_RS02970 and ICI_RS02965 and ICI_RS02955 and ICI_RS02960 | -
Cytochrome-c reductase (menaquinol 7: 3 protons) | 2 Ferricytochrome c [cytosol] + H+ [cytosol] + Menaquinol 7 [cytosol] <-> 2 Ferrocytochrome C [cytosol] + 3 H+ [extracellular space] + Menaquinone 7 [cytosol] | several | 1.10.2.2 | ICI_RS06845 and ICI_RS06840 and ICI_RS06835 | -
cytochrome-c oxidase (2 protons) | 2 Ferrocytochrome C + 2 H+ + 0.5 O2 -> 2 Ferricytochrome c + H2O | cytosol | 1.9.3.1 | ICI_RS18735 or ICI_RS18720 or ICI_RS18730 or ICI_RS18725 | -
cytochrome-c oxidase (H+/e- = 2) | 2 Ferrocytochrome C [cytosol] + 6 H+ [cytosol] + 0.5 O2 [cytosol] -> 2 Ferricytochrome c [cytosol] + H2O [cytosol] + 4 H+ [extracellular space] | several | 1.9.3.1 | ICI_RS18735 and ICI_RS18720 and ICI_RS18730 and ICI_RS18725 | -
FMNH2-dependent monooxygenase | Reduced FMN + Isethionic acid + O2 -> FMN + glycolaldehyde + H2O + H+ + Sulfite | cytosol | 1.14.14.5 | ICI_RS13700 | -
FMNH2-dependent monooxygenase (methanesulfonate) | Reduced FMN + methanesulfonate + O2 -> formaldehyde + FMN + H2O + H+ + Sulfite | cytosol | 1.14.14.34, 1.14.14.5, 1.14.14. | ICI_RS13700 | -
FMNH2-dependent monooxygenase (ethanesulfonate) | ethanesulfonate + Reduced FMN + O2 -> Acetaldehyde + FMN + H2O + H+ + Sulfite | cytosol | - | ICI_RS13700 | -
FMNH2-dependent monooxygenase (butanesulfonate) | butanesulfonate + Reduced FMN + O2 -> Butanal + FMN + H2O + H+ + Sulfite | cytosol | 1.14.14.5 | ICI_RS13700 | -
FMN-dependent monooxygenase (hexanesulfonate) | Reduced FMN + hexanesulfonate + O2 -> FMN + H2O + H+ + hexanal + Sulfite | cytosol | - | ICI_RS13700 | -
FMNH2-dependent monooxygenase (sulfoacetate) | Reduced FMN + O2 + sulfoacetate -> FMN + glyoxylate + H2O + H+ + Sulfite | cytosol | - | ICI_RS13700 | -
Fe2 NAD oxidoreductase | 2 Fe2+ + H+ + NAD+ <-> 2 Fe3+ + NADH | cytosol | - | ICI_RS24305 or ICI_RS08985 | -
bio1 | 0.0079397 10-Formyltetrahydrofolate + 0.0079397 2-Demethylmenaquinone 8 + 0.0079397 5-Methyltetrahydrofolate + 0.0079397 acyl carrier protein + 0.0018061 Peptidoglycan polymer (n subunits) + 0.0079397 Adenosylcobalamin + 0.0018061 Anteisoheptadecanoyllipoteichoic acid (n=24), linked, unsubstituted + 0.0018061 Anteisoheptadecanoyllipoteichoic acid (n=24), linked, N-acetyl-D-glucosamine + 0.0018061 Anteisoheptadecanoyllipoteichoic acid (n=24), linked, D-alanine substituted + 0.0018061 Anteisoheptadecanoyllipoteichoic acid (n=24), linked, glucose substituted + 0.26756 L-alanine + 0.0079397 S-Adenosyl-L-methionine + 0.1934 L-arginine + 0.14833 L-asparagine + 0.14833 L-aspartate + 41.2914 ATP + 0.0079397 calcium(2+) + 0.0079397 Chloride + 0.0085871 cardiolipin (tetraoctadecanoyl, n-C18:0) + 0.0085871 cardiolipin (14-methyl-hexadecanoyl, anteiso-C17) + 0.0085871 cardiolipin (15-methyl-hexadecanoyl, iso-C17) + 0.0079397 CoA + 0.0079397 Co2+ + 0.026124 CTP + 0.0079397 Cu2+ + 0.056954 L-cysteine + 0.017551 dATP + 0.0093265 dCTP + 0.0093265 dGTP + DNA replication + 0.017551 dTTP + 0.0079397 FAD + 0.0079397 Fe2+ + 0.0079397 Fe3+ + 0.261 L-glutamine + 0.261 L-glutamate + 0.40933 Glycine + 0.0018061 glycerol teichoic acid (n=45), linked, unsubstituted + 0.0018061 glycerol teichoic acid (n=45), linked, D-ala substituted + 0.0018061 glycerol teichoic acid (n=45), linked, glucose substituted + 0.0079397 Reduced glutathione + 0.042403 GTP + 41.257 H+ + 0.081948 L-histidine + 0.0018061 Isoheptadecanoyllipoteichoic acid (n=24), linked, unsubstituted + 0.0018061 Isoheptadecanoyllipoteichoic acid (n=24), linked, N-acetyl-D-glucosamine + 0.0018061 Isoheptadecanoyllipoteichoic acid (n=24), linked, D-alanine substituted + 0.0018061 Isoheptadecanoyllipoteichoic acid (n=24), linked, glucose substituted + 0.27043 L-isoleucine + 0.0079397 potassium + 0.34746 L-leucine + 0.3237 L-lysine + 0.1135 L-methionine + 0.0079397 magnesium + 0.0079397 Mn2+ + 0.0079397 Menaquinone 8 + 0.0079397 NAD+ + 0.0079397 NADP+ + 0.0085871 phosphatidylethanolamine (dioctadecanoyl, n-C18:0) + 0.0085871 Phosphatidylethanolamine (14-methyl-hexadecanoyl, anteiso-C17) + 0.0085871 Phosphatidylethanolamine (15-methyl-hexadecanoyl, iso-C17) + 0.0085871 Phosphatidylglycerol (dioctadecanoyl, n-C18:0) + 0.0085871 Phosphatidylglycerol (14-methyl-hexadecanoyl, anteiso-C17) + 0.0085871 Phosphatidylglycerol (15-methyl-hexadecanoyl, iso-C17) + 0.17619 L-phenylalanine + 0.0079397 Protoheme + 0.16103 L-proline + Protein biosynthesis + 0.0079397 Putrescine + 0.0079397 Pyridoxal 5-phosphate + 0.0079397 Ubiquinone-8 + 0.0079397 Riboflavin + RNA transcription + 0.21675 L-serine + 0.0079397 Siroheme + 0.0079397 sulfate + 0.0079397 Spermidine + 0.0018061 Stearoyllipoteichoic acid (n=24), linked, unsubstituted + 0.0018061 Stearoyllipoteichoic acid (n=24), linked, N-acetyl-D-glucosamine + 0.0018061 Stearoyllipoteichoic acid (n=24), linked, D-alanine substituted + 0.0018061 Stearoyllipoteichoic acid (n=24), linked, glucose substituted + 0.0018061 minor teichoic acid (acetylgalactosamine glucose phosphate, n=30) + 0.001806 teichuronic acid (GlcA + GalNac, 45 repeating unit) + 0.0079397 5,6,7,8-Tetrahydrofolate + 0.0079397 Thiamine diphosphate + 0.18684 L-threonine + 0.054496 L-tryptophan + 0.11104 L-tyrosine + 0.0018061 Undecaprenyl diphosphate + 0.001806 UDP-D-glucuronate + 0.028225 UTP + 0.30772 L-valine + 0.0079397 Zinc -> 0.0072242 Peptidoglycan polymer (n-1 subunits) + 41.257 ADP + 0.0079397 apoprotein + Produced biomass + 0.0079397 Cobinamide + 0.0079397 5,6-Dimethylbenzimidazole + 45.354 H2O + 41.2491 phosphate + 0.1849 Diphosphate | cytosol | - | - | -
flavin reductase (NAD) | H+ + NADH + Riboflavin -> NAD+ + Reduced riboflavin | cytosol | 1.5.1.36, 1.5.1.41 | ICI_RS19970 | -
frdo | Reduced ferredoxin + NADP+ -> Oxidized ferredoxin + H+ + NADPH | cytosol | 1.18.1.2 | WP_016079876.1 or WP_001078268.1 | -
hydrogenase (ubiquinone-8: 2 protons) | Hydrogen [cytosol] + 2 H+ [cytosol] + Ubiquinone-8 [cytosol] -> 2 H+ [extracellular space] + Ubiquinol-8 [cytosol] | several | 1.12.99.6 | unknown genes and (ICI_RS28630 or ICI_RS15800) and unknown genes and (WP_016079711.1 or ICI_RS08615 or ICI_RS25050 or WP_016079963.1 or ICI_RS23015 or WP_000448870.1) | -
NADH dehydrogenase (ubiquinone-8 ) | H+ + NADH + Ubiquinone-8 -> NAD+ + Ubiquinol-8 | cytosol | 1.6.5.3 | WP_000856602.1 or ICI_RS23765 or ICI_RS23695 or ICI_RS24400 or WP_000682065.1 or ICI_RS05515 | -
NADH dehydrogenase (ubiquinone-8 & 3.5 protons) | 4.5 H+ [cytosol] + NADH [cytosol] + Ubiquinone-8 [cytosol] -> 3.5 H+ [extracellular space] + NAD+ [cytosol] + Ubiquinol-8 [cytosol] | several | 1.6.5.3 | (WP_016082421.1 or ICI_RS09055) or (ICI_RS25410 and ICI_RS25435 and ICI_RS25400 and ICI_RS25415 and ICI_RS25405 and unknown genes and ICI_RS25425 and ICI_RS25450 and ICI_RS25440 and unknown gene and ICI_RS25455 and ICI_RS25420 and ICI_RS25430) | -
NADH dehydrogenase (demethylmenaquinone-8 & 2.8 protons) | 2-Demethylmenaquinone 8 [cytosol] + 3.8 H+ [cytosol] + NADH [cytosol] -> 2-Demethylmenaquinol 8 [cytosol] + 2.8 H+ [extracellular space] + NAD+ [cytosol] | several | 1.6.5.3 | WP_016082421.1 or ICI_RS09055 | -
NADH dehydrogenase (demethylmenaquinone-8 & 0 protons) | 2-Demethylmenaquinone 8 + H+ + NADH -> 2-Demethylmenaquinol 8 + NAD+ | cytosol | 1.6.5.3 | WP_000856602.1 or ICI_RS23765 or ICI_RS23695 or WP_000682065.1 or ICI_RS05515 or ICI_RS24400 | -
Nitrate reductase (Ubiquinol-8) | 2 H+ [cytosol] + Nitrate [cytosol] + Ubiquinol-8 [cytosol] -> H2O [cytosol] + 2 H+ [extracellular space] + Nitrite [cytosol] + Ubiquinone-8 [cytosol] | several | 1.7.99.4 | 1053173.3.1931_1.peg or 1053173.3.1932_2.peg or 1053173.3.1933_4.peg or 1053173.3.1934_3.peg | -
nitrite Reductase (NADH) | 5 H+ + 3 NADH + Nitrite -> 2 H2O + 3 NAD+ + Ammonium | cytosol | 1.7.1.15 | 1053173.3.1947_52.peg or 1053173.3.1948_49.peg | -
Nitrite reductase (NADP) | 5 H+ + 3 NADPH + Nitrite -> 2 H2O + 3 NADP+ + Ammonium | cytosol | 1.7.1.4 | 1053173.3.1947_52.peg or 1053173.3.1948_49.peg | -
sn-glycerol 3-phosphate:quinone oxidoreductase | Glycerol 3-phosphate + Chinone <-> Dihydroxyacetone phosphate + Hydroquinone | cytosol | - | WP_016082265.1 or WP_016082603.1 | -
Cytochrome oxidase, proton pump (Menaquinol) | 4 H+ [cytosol] + Menaquinol 8 [cytosol] + 0.5 O2 [cytosol] -> H2O [cytosol] + 4 H+ [extracellular space] + Menaquinone 8 [cytosol] | several | 1.10.3.12 | 1053173.3.3837_8.peg or 1053173.3.3838_7.peg or 1053173.3.3839_6.peg or 1053173.3.3840_5.peg | -
NADH dehydrogenase (menaquinone-8 & 0 protons) | H+ + Menaquinone 8 + NADH -> Menaquinol 8 + NAD+ | cytosol | 1.6.5.3 | ICI_RS24400 or WP_000682065.1 or ICI_RS05515 or WP_000856602.1 or ICI_RS23695 or ICI_RS23765 | -
cytochrome oxidase bd (menaquinol-8: 2 protons) | 2 H+ [cytosol] + Menaquinol 8 [cytosol] + 0.5 O2 [cytosol] -> H2O [cytosol] + 2 H+ [extracellular space] + Menaquinone 8 [cytosol] | several | 1.10.3.12 | 1053173.3.1739_17.peg or 1053173.3.1740_19.peg or 1053173.3.4715_17.peg or 1053173.3.4716_19.peg or 1053173.3.5113_17.peg or 1053173.3.5114_19.peg | -
NADH dehydrogenase (menaquinone-8 & 2 protons) | 3 H+ [cytosol] + Menaquinone 8 [cytosol] + NADH [cytosol] -> 2 H+ [extracellular space] + Menaquinol 8 [cytosol] + NAD+ [cytosol] | several | 1.6.5.3 | WP_016082421.1 or ICI_RS09055 | -
Nitrate reductase (Menaquinol-8) | 2 H+ [cytosol] + Menaquinol 8 [cytosol] + Nitrate [cytosol] -> H2O [cytosol] + 2 H+ [extracellular space] + Menaquinone 8 [cytosol] + Nitrite [cytosol] | several | 1.7.99.4 | 1053173.3.1931_1.peg or 1053173.3.1932_2.peg or 1053173.3.1933_4.peg or 1053173.3.1934_3.peg | -

Genes: ICI_RS04145, ICI_RS22845, ICI_RS25515, ICI_RS15590, ICI_RS25485, WP_000847214.1, ICI_RS25475, ICI_RS25490, ICI_RS25480, ICI_RS25495, ICI_RS18735, ICI_RS18720, ICI_RS18730, ICI_RS18725, ICI_RS06845, ICI_RS06840, ICI_RS06835, 1053173.3.3837_8.peg, 1053173.3.3838_7.peg, 1053173.3.3839_6.peg, 1053173.3.3840_5.peg, 1053173.3.1739_17.peg, 1053173.3.1740_19.peg, 1053173.3.4715_17.peg, 1053173.3.4716_19.peg, 1053173.3.5113_17.peg, 1053173.3.5114_19.peg, ICI_RS02970, ICI_RS02965, ICI_RS02955, ICI_RS02960, ICI_RS13700, ICI_RS24305, ICI_RS08985, ICI_RS19970, WP_016079876.1, WP_001078268.1, ICI_RS28630, ICI_RS15800, WP_016079711.1, ICI_RS08615, ICI_RS25050, WP_016079963.1, ICI_RS23015, WP_000448870.1, ICI_RS24400, WP_000682065.1, ICI_RS05515, WP_000856602.1, ICI_RS23695, ICI_RS23765, WP_016082421.1, ICI_RS09055, ICI_RS25410, ICI_RS25435, ICI_RS25400, ICI_RS25415, ICI_RS25405, ICI_RS25425, ICI_RS25450, ICI_RS25440, ICI_RS25455, ICI_RS25420, ICI_RS25430, 1053173.3.1931_1.peg, 1053173.3.1932_2.peg, 1053173.3.1933_4.peg, 1053173.3.1934_3.peg, 1053173.3.1947_52.peg, 1053173.3.1948_49.peg, WP_016082265.1, WP_016082603.1